Degradation of aromatic compounds - Trematomus bernacchii (emerald rockcod)
KEGG pathway tben01220
Organism: Trematomus bernacchii (emerald rockcod) (Eukaryotes > Animals > Fishes > other Teleostei)
Projected from a reference pathway through KEGG orthologs, so not all of it need apply to this organism.
Class: Pathway map

Microorganisms are known to be capable of degrading diverse chemical substances including man-made chemicals in the environment that are mostly aromatic compounds. This diagram illustrates combination patterns of reaction modules for biodegradation of aromatic compounds, consisting of three main types of ring dihydroxylation modules, followed by meta- or ortho-cleavage modules, together with an optional preprocessing module for converting methyl group to carboxyl group on the aromatic ring.

## Reactions
epsilon-Caprolactone => 6-Hydroxyhexanoic acid. epsilon-Caprolactone + H2O <=> 6-Hydroxyhexanoic acid (R03751, EC 3.1.1.17). Catalysed by gluconolactonase: rgn (117469131).
6-Hydroxyhexanoic acid => Adipate semialdehyde. 6-Hydroxyhexanoic acid + NADP+ <=> Adipate semialdehyde + NADPH + H+ (R05231, EC 1.1.1.2). Catalysed by alcohol dehydrogenase (NADP+): akr1a1a (117476059), akr1a1b (117490997).
1-Hydroxymethylnaphthalene => 1-Naphthaldehyde. 1-Hydroxymethylnaphthalene + NAD+ <=> 1-Naphthaldehyde + NADH + H+ (R06917, EC 1.1.1.1). Catalysed by S-(hydroxymethyl)glutathione dehydrogenase / alcohol dehydrogenase: 117486626, 117486635, 117486675, 117486676, 117486678, 117486679, 117486680, 117486681, 117486752, 117491028, 117491042.
(2-Naphthyl)methanol => 2-Naphthaldehyde. (2-Naphthyl)methanol + NAD+ <=> 2-Naphthaldehyde + NADH + H+ (R06927, EC 1.1.1.1). Catalysed by S-(hydroxymethyl)glutathione dehydrogenase / alcohol dehydrogenase: 117486626, 117486635, 117486675, 117486676, 117486678, 117486679, 117486680, 117486681, 117486752, 117491028, 117491042.
